Path2Models BMID000000142401: Phenylalanine metabolism
Organism: Staphylococcus pseudintermedius (strain ED99)
5 reactions and 3 genes.
The model assigns no subsystems; reactions are grouped by the KEGG pathway of their KEGG reaction, so a group may be only a fragment of its pathway. Arrows are two-way because the pipeline did not curate directions.

1. L-Phenylalanine:2-oxoglutarate aminotransferase, EC 2.6.1.1, 2.6.1.24, 2.6.1.42, 2.6.1.5, 2.6.1.57, 2.6.1.58, 2.6.1.60, 2.6.1.7, 2.6.1.9
   2-oxoglutarate + L-phenylalanine <=> keto-phenylpyruvate + L-glutamate  (intracellular)
   Genes: SPSE_0248 or SPSE_2019

2. D-Phenylalanine:2-oxoglutarate aminotransferase, EC 2.6.1.21
   2-oxoglutarate + D-phenylalanine zwitterion <=> keto-phenylpyruvate + D-glutamate  (intracellular)
   Genes: SPSE_1043

3. L-phenylalanine:NAD+ oxidoreductase (deaminating), EC 1.4.1.20, 1.4.1.9
   H2O + NAD(+) + L-phenylalanine <=> H(+) + NADH(2-) + NH4(+) + keto-phenylpyruvate  (intracellular)
   Genes: SPSE_0248 or SPSE_2019

4. L-Phenylalanine:oxygen oxidoreductase (deaminating), EC 1.4.3.2
   H2O + dioxygen + L-phenylalanine <=> NH4(+) + keto-phenylpyruvate + hydrogen peroxide  (intracellular)
   Genes: SPSE_0248 or SPSE_2019

5. L-phenylalanine:pyruvate aminotransferase, EC 2.6.1.58
   pyruvate + L-phenylalanine <=> keto-phenylpyruvate + L-alanine zwitterion  (intracellular)
   Genes: SPSE_0248 or SPSE_2019

Genes: SPSE_0248, SPSE_2019, SPSE_1043